No description (dengxiao01/model_contorl): Cell Envelope Biosynthesis
Organism: Rickettsia prowazekii str. Madrid E
6 reactions and 6 genes.
The model file names no subsystems; reactions are grouped by the subsystem or pathway that their identifiers have in BiGG, VMH, KEGG or MetaCyc, so a group may be only a fragment of its pathway.

1. mnxr146653, EC 2.5.1.7
   UDP-N-acetyl-alpha-D-glucosamine + phosphoenolpyruvate <-> UDP-N-acetyl-3-O-(1-carboxyvinyl)-alpha-D-glucosamine + phosphate  (generic compartment 1)
   Genes: murA;RP579

2. mnxr152004, EC 1.1.1.158, 1.3.1.98
   UDP-N-acetyl-alpha-D-muramate + NADP(+) <-> H(+) + UDP-N-acetyl-3-O-(1-carboxyvinyl)-alpha-D-glucosamine + NADPH  (generic compartment 1)
   Genes: murB;RP248

3. mnxr146695, EC 6.3.2.10
   D-alanyl-D-alanine + UDP-N-acetyl-alpha-D-muramoyl-L-alanyl-gamma-D-glutamyl-meso-2,6-diaminoheptanedioate + ATP <-> H(+) + ADP + UDP-N-acetyl-alpha-D-muramoyl-L-alanyl-gamma-D-glutamyl-meso-2,6-diaminopimeloyl-D-alanyl-D-alanine + phosphate  (generic compartment 1)
   Genes: murF;RP596

4. mnxr152000, EC 6.3.2.8
   L-alanine + UDP-N-acetyl-alpha-D-muramate + ATP <-> H(+) + ADP + UDP-N-acetyl-alpha-D-muramoyl-L-alanine + phosphate  (generic compartment 1)
   Genes: murC;RP247

5. mnxr152122, EC 1.1.1.22
   2 NADH + UDP-alpha-D-glucuronate + 3 H(+) <-> UDP-alpha-D-glucose + 2 NAD(+) + H2O  (generic compartment 1)
   Genes: udg;RP779

6. mnxr190644, EC 6.3.2.4
   D-alanyl-D-alanine + H(+) + ADP + phosphate <-> 2 D-alanine + ATP  (generic compartment 1)
   Genes: ddl;RP249